beta-Alanine metabolism in Turicibacter sanguinis
Subsystem of 154288.73 (emmamglass/ProbioticsAndWomensHealth), a genome-scale metabolic model of Turicibacter sanguinis. It holds 3 reactions and 5 genes.
The model file names no subsystems; reactions are grouped by the subsystem or pathway that their identifiers have in BiGG, VMH, KEGG or MetaCyc, so a group may be only a fragment of its pathway.
The model names genes by KEGG entries, such as dex:HWD60_13890. These are probably homologs, not this organism's own genes.

1. 3-Hydroxypropionyl-CoA hydro-lyase (rxn32064_c), EC 4.2.1.116, 4.2.1.17
   3-Hydroxypropanoyl-CoA <-> Acrylyl-CoA + H2O  (cytosol)
   Genes: dex:HWD60_13890

2. Propanoyl-Coa:(Acceptor) 2,3-Oxidoreductase (rxn32155_c), EC 1.3.99.3
   Acrylyl-CoA + FADH2 -> FAD + Propionyl-CoA  (cytosol)
   Genes: dalk:DSCA_58830 or dml:Dmul_11600 or psyt:DSAG12_01122

3. 3-aminopropanal:NAD+ oxidoreductase (rxn31895_c), EC 1.2.1.-, 1.2.1.19, 1.2.1.3
   3-Aminopropanal + H2O + NAD <-> beta-Alanine + NADH + 2 H+  (cytosol)
   Genes: tsg:HLK68_13975